Published model iJN678: Terpenoid Biosynthesis
Organism: Synechocystis sp. PCC 6803
1 reaction and 1 gene.
The model file names no subsystems; reactions are grouped by the subsystem or pathway that their identifiers have in BiGG, VMH, KEGG or MetaCyc, so a group may be only a fragment of its pathway.

- Geranylgeranyl diphosphate + 3 H+ + 3 NADPH -> 3 NADP+ + Phytyl diphosphate in the cytosplasm. geranylgeranyl diphosphate reductase (EC 1.3.1.83), encoded by sll1091.